Thiamine metabolism in Teredinibacter turnerae (strain ATCC 39867 / T7901)
Subsystem of Path2Models BMID000000141274, a genome-scale metabolic model of Teredinibacter turnerae (strain ATCC 39867 / T7901). It holds 10 reactions and 11 genes.
The model assigns no subsystems; reactions are grouped by the KEGG pathway of their KEGG reaction, so a group may be only a fragment of its pathway. Arrows are two-way because the pipeline did not curate directions.

reaction | equation | compartment | EC | gene rule | PMID
glycine oxidase | 2-iminoacetate <=> glycine | intracellular | 1.4.3.19 | TERTU_2621 | -
L-cysteine:[ThiI] sulfurtransferase | L-cysteine zwitterion + [Enzyme]-cysteine <=> L-alanine zwitterion + [Enzyme]-S-sulfanylcysteine | intracellular | 2.8.1.7 | TERTU_1589 or TERTU_2644 or TERTU_2648 | -
R07461 | [Enzyme]-S-sulfanylcysteine + C15813 <=> C15814 | intracellular | - | TERTU_4420 | -
ATP:4-amino-2-methyl-5-phosphomethylpyrimidine phosphotransferase | 2-Methyl-4-amino-5-hydroxymethylpyrimidine diphosphate + ADP <=> ATP + 4-amino-2-methyl-5-phosphonatomethylpyrimidine(2-) | intracellular | 2.7.4.7 | TERTU_3067 or TERTU_3925 | -
ATP:4-amino-5-hydroxymethyl-2-methylpyrimidine 5-phosphotransferase | H(+) + ADP + 4-amino-2-methyl-5-phosphonatomethylpyrimidine(2-) <=> ATP + 4-amino-5-hydroxymethyl-2-methylpyrimidine | intracellular | 2.7.1.49 | TERTU_3067 or TERTU_3925 | -
R03472 | 4-amino-5-hydroxymethyl-2-methylpyrimidine <=> 5-amino-1-(5-phosphonato-D-ribosyl)imidazol-3-ium | intracellular | - | TERTU_3924 | -
2-methyl-4-amino-5-hydroxymethylpyrimidine-diphosphate:4-methyl-5-(2-phosphoethyl)-thiazole 2-methyl-4-aminopyridine-5-methenyltransferase | H(+) + 2-Methyl-4-amino-5-hydroxymethylpyrimidine diphosphate + 4-methyl-5-(2-phosphonatooxyethyl)thiazole(2-) <=> diphosphate(3-) + thiamine(1+) monophosphate(2-) | intracellular | 2.5.1.3 | TERTU_3068 | -
ATP:thiamin-phosphate phosphotransferase | ATP + thiamine(1+) monophosphate(2-) <=> ADP + Thiamine diphosphate | intracellular | 2.7.4.16 | TERTU_3699 | -
Thiamin diphosphate phosphohydrolase | H2O + Thiamine diphosphate <=> H(+) + thiamine(1+) monophosphate(2-) + phosphate | intracellular | 3.6.1.15 | TERTU_3699 | -
1-Deoxy-D-xylulose-5-phosphate pyruvate-lyase (carboxylating) | H(+) + pyruvate + D-glyceraldehyde 3-phosphate <=> CO(2) + 1-deoxy-D-xylulose 5-phosphate(2-) | intracellular | 2.2.1.7 | TERTU_0564 | -

Genes: TERTU_3699, TERTU_2621, TERTU_4420, TERTU_1589, TERTU_2644, TERTU_2648, TERTU_3924, TERTU_3067, TERTU_3925, TERTU_3068, TERTU_0564